vanillin and vanillate degradation II in an organism or community that the file does not name
Subsystem of CG (cumbof/muODE), a genome-scale metabolic model of an organism or community that the file does not name. It holds 3 reactions and 1 gene.

1. vanillin:NAD oxidoreductase (rxn03969_c0), EC 1.2.1.67
   H2O + NAD + Vanillin -> 2 H+ + NADH + Vanillate  (cytosol)
   Genes: CP102272_1_873

2. G6PDH1 (rxn10902_c0), EC 1.2.1.64
   NAD + D-glucose-6-phosphate -> H+ + NADH + 6-phospho-D-glucono-1-5-lactone  (cytosol)
   Genes: CP102272_1_873

3. Vanillin: NAD oxidoreductase (34dhbald) (rxn12681_c0), EC 1.2.1.67
   H2O + NAD + Protocatechualdehyde <-> H+ + NADH + Protocatechuate  (cytosol)
   Genes: CP102272_1_873